One subsystem of Model Exported from COBRA Toolbox (hongzhonglu/yeast_GEM_multi_omics_analysis), a genome-scale metabolic model of Saccharomyces cerevisiae S288C: 5 reactions and 1 gene.

1. lignoceric acid transport, ER membrane-ER
   lignoceric acid (s_2869) <=> lignoceric acid (s_1085)  (cytoplasm)

2. cerotic acid transport, ER membrane-ER
   cerotic acid (s_2870) <=> cerotic acid (s_0507)  (cytoplasm)

3. ergosterol transport, ER-ER membrane
   ergosterol (s_0667) <=> ergosterol (s_3441)  (cytoplasm)

4. phosphate transport, ER-ER membrane
   phosphate (s_1323) => phosphate (s_2966)  (cytoplasm)

5. Probable ATP-dependent permease
   cholesterol (s_3787) <=> cholesterol (s_3788)  (cytoplasm)
   Genes: ADP1 [YCR011C]
   Note: added after new annotation (PR #142)

Subsystem: Transport [erm, er]